One subsystem of EMBL GEMs Propionibacterium acnes KPA171202, a genome-scale metabolic model of Propionibacterium acnes KPA171202: 6 reactions and 7 genes.
The model file names no subsystems; reactions are grouped by the subsystem or pathway that their identifiers have in BiGG, VMH, KEGG or MetaCyc, so a group may be only a fragment of its pathway.

- L-Alanine <=> D-Alanine in the cytosol. Alanine racemase (EC 5.1.1.1), encoded by WP_002515851.1.
- 2-Oxoglutarate + L-Alanine <=> L-Glutamate + Pyruvate in the cytosol. L-alanine transaminase (EC 2.6.1.2), encoded by WP_002518122.1 or WP_002531449.1.
- 2-Oxoglutarate + L-Aspartate <=> L-Glutamate + Oxaloacetate in the cytosol. Aspartate transaminase (EC 2.6.1.1), encoded by WP_002515681.1.
- L-Asparagine + H2O => L-Aspartate + Ammonium in the cytosol. L-asparaginase (EC 3.5.1.38), encoded by WP_002530755.1 or WP_032496490.1.
- L-Aspartate => Fumarate + Ammonium in the cytosol. L-aspartase (EC 4.3.1.1), encoded by WP_008598552.1.
- L-Asparagine + H2O => L-Aspartate + Ammonium in the periplasm. L-asparaginase (EC 3.5.1.38), encoded by WP_032496490.1.

Subsystem: Alanine and Aspartate Metabolism